One subsystem of AGORA2 Staphylococcus aureus M0687, a genome-scale metabolic model of Staphylococcus aureus M0687, version 2.01: 9 reactions and 14 genes.

- 2 Acetyl-CoA ⇌ Acetoacetyl-CoA + Coenzyme A in the cytosol. Acetyl Coenzyme A C-Acetyltransferase (EC 2.3.1.9), encoded by (U37_RS04525 or U37_RS05570 or U37_RS17580) or (U37_RS05570 or U37_RS04525).
- chorismate + L-glutamine → anthranilate + L-glutamate + proton + Pyruvate in the cytosol. anthranilate synthase (EC 4.1.3.27), encoded by 1158692.3.1081_1.peg or 1158692.3.1082_2.peg.
- anthranilate + 5-Phospho-alpha-D-ribose 1-diphosphate → Diphosphate + N-(5-Phospho-D-ribosyl)anthranilate in the cytosol. anthranilate phosphoribosyltransferase (EC 2.4.2.18), encoded by 1158692.3.1083_5.peg.
- N-(5-Phospho-D-ribosyl)anthranilate ⇌ 1-(2-Carboxyphenylamino)-1-deoxy-D-ribulose 5-phosphate in the cytosol. phosphoribosylanthranilate isomerase (EC 5.3.1.24), encoded by 1158692.3.1085_6.peg.
- 1-(2-Carboxyphenylamino)-1-deoxy-D-ribulose 5-phosphate + proton → C-(3-Indolyl)-glycerol 3-phosphate + Carbon dioxide + Water in the cytosol. indole-3-glycerol-phosphate synthase (EC 4.1.1.48), encoded by 1158692.3.1084_9.peg.
- C-(3-Indolyl)-glycerol 3-phosphate + L-serine → Glyceraldehyde 3-phosphate + Water + L-tryptophan in the cytosol. tryptophan synthase (indoleglycerol phosphate) (EC 4.2.1.20), encoded by 1158692.3.1086_11.peg or 1158692.3.1087_10.peg.
- C-(3-Indolyl)-glycerol 3-phosphate ⇌ Glyceraldehyde 3-phosphate + Indole in the cytosol. (1S,2R)-1-C-(indol-3-yl)glycerol 3-phosphate (EC 4.2.1.20), encoded by U37_RS09600 and U37_RS09595.
- Indole + L-serine → Water + L-tryptophan in the cytosol. tryptophan synthase (indole) (EC 4.2.1.122, 4.2.1.20), encoded by U37_RS09595 and U37_RS09600.
- chorismate + Ammonium → anthranilate + Water + proton + Pyruvate in the cytosol. anthranilate synthase 2 (EC 4.1.3.27), encoded by U37_RS09575 and U37_RS09570.

Genes: U37_RS04525, U37_RS05570, U37_RS17580, 1158692.3.1083_5.peg, 1158692.3.1081_1.peg, 1158692.3.1082_2.peg, U37_RS09575, U37_RS09570, 1158692.3.1084_9.peg, 1158692.3.1085_6.peg, 1158692.3.1086_11.peg, 1158692.3.1087_10.peg, U37_RS09595, U37_RS09600

Subsystem: Tryptophan metabolism